Cardiolipin Biosynthesis CL(10:0/12:0/20:0/22:1(11Z)) (SMP0003102, PW003900)

Organism: Saccharomyces cerevisiae
Category: Metabolite Pathway / Metabolic

Description
The biosynthesis of cardiolipin (CL) begins in the endoplasmic reticulum. Glycerone phosphate interacts with an NADPH resulting in the release of NADP and glycerol 3-phosphate. Glycerol 3-phosphate reacts with glycerol-3-phosphate O-acyltransferase resulting in the release of 1-acyl-sn-glycerol 3-phosphate (lysophosphatidic acid or LysoPA). The resulting compound reacts with an acyl-CoA via lysophosphatidate acyltransferase, resulting in the release of a phosphatidic acid (PA or 1,2-diacyl-sn-glycerol 3-phosphate). Phosphatidic acid is transported to the mitochondrial outer membrane. Once in, it gets transported into the mitochondrial inner membrane. The phosphatidic acid reacts with cytidine triphosphate through a phosphatidate cytidyltransferase resulting in the release of a CDP-diacylglycerol (CDP-DG). The resulting compound reacts with a glycerol 3-phosphate through a CDP-diacylglycerol-glycerol-3-phosphate 3-phosphatidyltransferase resulting in the release of cytidine monophosphate and phosphatidylglycerophosphate (PGP). PGP reacts with phosphatidylglycerophosphatase GEP4 resulting in the release of phosphatidylglycerol (PG). PG reacts with a CDP-DG through a cardiolipin synthase resulting in the release of CL and cytidine monophosphate. Cardiolipin remodelling begins with the removal of an acyl chain to form 1-monolysocardiolipin (1-MLCL) via the lipase Cld1p. This is followed by the enzyme Taz1p transferring an acyl chain from a phospholipid (e.g. phosphatidylcholine) to reform cardiolipin.

Reactions and transport
1. Hydrogen Ion + Glycerone phosphate + NADPH => NADP + Glycerol 3-phosphate
2. (2E)-Hexadecenoyl-CoA + Glycerol 3-phosphate => Coenzyme A + 1-palmitoylglycerol 3-phosphate; catalysed by Glycerol-3-phosphate O-acyltransferase (GPT2, SCT1)
3. Palmityl-CoA + 1-palmitoylglycerol 3-phosphate => Coenzyme A + PA(10:0/12:0); catalysed by oleoyl-CoA: lysophosphatidate acyltransferase (LOA1, ALE1, TGL4, SLC1, TGL5)
4. Transport: PA(10:0/12:0) [Endoplasmic Reticulum] => PA(10:0/12:0) [Mitochondrial Outer Membrane]; transporter: ERMES COMPLEX (MMM1, MDM12, MDM10, MDM34)
5. Transport: PA(10:0/12:0) [Mitochondrial Outer Membrane] => PA(10:0/12:0) [Inner Membrane]; transporter: Ups1/Mdm35p heterodimer (UPS1, MDM35)
6. PA(10:0/12:0) + Cytidine triphosphate + Hydrogen Ion => CDP-DG(10:0/12:0) + Pyrophosphate; catalysed by Phosphatidate cytidylyltransferase (CDS1, TAM41); EC 2.7.7.41
7. CDP-DG(10:0/12:0) + Glycerol 3-phosphate => Cytidine monophosphate + PGP(16:0/16:0) + Hydrogen Ion; catalysed by CDP-diacylglycerol--glycerol-3-phosphate 3-phosphatidyltransferase (PGS1); EC 2.7.8.5
8. Water + PGP(16:0/16:0) => PG(16:0/16:0) + Phosphate; catalysed by Phosphatidylglycerophosphatase GEP4, mitochondrial (GEP4); EC 3.1.3.27
9. PG(16:0/16:0) + CDP-DG(16:0/16:0) => Cytidine monophosphate + Hydrogen Ion + CL(10:0/12:0/20:0/22:1(11Z)); catalysed by Cardiolipin synthase (CMP-forming) (CRD1); EC 2.7.8.41
10. CL(10:0/12:0/20:0/22:1(11Z)) => CL(10:0/12:0/20:0/22:1(11Z)) (the change is not specified)
11. CL(10:0/12:0/20:0/22:1(11Z)) => 1-MLCL(0:0/10:0/12:0/20:0); catalysed by lipase Cldp1 (CENPK1137D_3078)
12. 1-MLCL(0:0/10:0/12:0/20:0) => 2-MLCL(10:0/12:0/20:0/0:0)
13. 2-MLCL(10:0/12:0/20:0/0:0) => 2-MLCL(10:0/12:0/20:0/0:0) (the change is not specified)
14. 2-MLCL(10:0/12:0/20:0/0:0) => CL(10:0/12:0/20:0/22:1(11Z)); catalysed by transacylase Taz1p (CENPK1137D_1833)

Proteins
Glycerol-3-phosphate O-acyltransferase 2 (GPT2, P36148); Glycerol-3-phosphate O-acyltransferase 1 (SCT1, P32784); acyl-CoA:lyso-phospholipid acyltransferase (ALE1, Q08548); Probable 1-acyl-sn-glycerol-3-phosphate acyltransferase (SLC1, P33333); Lipase 4 (TGL4, P36165); Lysophosphatidic acid:oleoyl-CoA acyltransferase 1 (LOA1, Q06508); Lipase 5 (TGL5, Q12043); CDP-diacylglycerol--glycerol-3-phosphate 3-phosphatidyltransferase (PGS1, P25578); Phosphatidate cytidylyltransferase, mitochondrial (TAM41, P53230); Phosphatidylglycerophosphatase GEP4, mitochondrial (GEP4, P38812); Protein UPS1, mitochondrial (UPS1, Q05776); Mitochondrial distribution and morphology protein 34 (MDM34, P53083); Phosphatidate cytidylyltransferase (CDS1, P38221); Mitochondrial distribution and morphology protein 35 (MDM35, O60200); Maintenance of mitochondrial morphology protein 1 (MMM1, P41800); Mitochondrial distribution and morphology protein 10 (MDM10, P18409); Mitochondrial distribution and morphology protein 12 (MDM12, Q92328); Cardiolipin synthase (CMP-forming) (CRD1, Q07560); lipase Cldp1 (CENPK1137D_3078, N1P9W4); transacylase Taz1p (CENPK1137D_1833, N1NWI7)

Metabolites
(2E)-Hexadecenoyl-CoA; 1-MLCL(0:0/10:0/12:0/20:0); 1-palmitoylglycerol 3-phosphate; 2-MLCL(10:0/12:0/20:0/0:0); CDP-DG(10:0/12:0); CDP-DG(16:0/16:0); CL(10:0/12:0/20:0/22:1(11Z)); Coenzyme A; Cytidine monophosphate; Cytidine triphosphate; Glycerol 3-phosphate; Glycerone phosphate; Hydrogen Ion; NADP; NADPH; PA(10:0/12:0); PG(16:0/16:0); PGP(16:0/16:0); Palmityl-CoA; Phosphate; Pyrophosphate; Water

References
PMID 8196651, PMID 7961476, PMID 15210723, PMID 7476212, PMID 8789261, PMID 9169874, PMID 11544256, PMID 8196765, PMID 24374639, PMID 7608137, PMID 1332308, PMID 8972579, PMID 8203164